Parageobacillus_toebii_MAG_03__testmultiplegenomes_RAST_fbamodel_SEED_model (TheMEMOLab/SalmonMicrobialGenomeAtlas_SMGA): Peptidoglycan biosynthesis
Organism: Parageobacillus toebii
7 reactions and 7 genes.
The model file names no subsystems; reactions are grouped by the subsystem or pathway that their identifiers have in BiGG, VMH, KEGG or MetaCyc, so a group may be only a fragment of its pathway.

1. UDP-N-acetylmuramoyl-L-alanyl-D-glutamyl-L-lysine:alanyl-D-alanine, EC 6.3.2.10
   ATP + Ala-Ala + UDP-N-acetylmuramoyl-L-alanyl-gamma-D-glutamyl-L-lysine -> ADP + Phosphate + H+ + UDPMurAc(oyl-L-Ala-D-gamma-Glu-L-Lys-D-Ala-D-Ala)  (cytosol_0)
   Genes: Parageobacillus_toebii_MAG_03__testmultiplegenomes.RAST.CDS.1941

2. UDPMurAcoyl L Ala D gamma Glu L Lys D Ala D Ala undecaprenyl phosphate phospho N acetylmuramoyl pentapeptide transferase, EC 2.7.8.13
   Undecaprenylphosphate + UDPMurAc(oyl-L-Ala-D-gamma-Glu-L-Lys-D-Ala-D-Ala) <-> UMP + MurAc(oyl-L-Ala-D-gamma-Glu-L-Lys-D-Ala-D-Ala)-diphospho- undecaprenol  (cytosol_0)
   Genes: Parageobacillus_toebii_MAG_03__testmultiplegenomes.RAST.CDS.1373

3. UDP N acetylmuramoyl L alanyl gamma D glutamyl meso 2 6 diaminopimeloyl D alanyl D alanine undecaprenyl phosphate phospho N acetylmuramoyl pentapeptide transferase, EC 2.7.8.13
   Undecaprenylphosphate + UDP-N-acetylmuramoyl-L-alanyl-D-glutamyl-6-carboxy-L-lysyl-D-alanyl- D-alanine <-> UMP + Undecaprenyl-diphospho-N-acetylmuramoyl-L-alanyl-D-glutamyl-meso-2-6-diaminopimeloyl-D-alanyl-D-alanine  (cytosol_0)
   Genes: Parageobacillus_toebii_MAG_03__testmultiplegenomes.RAST.CDS.1373

4. UDP N acetyl D glucosamine undecaprenyl diphospho N acetylmuramoyl L alanyl gamma D glutamyl meso 2 6 diaminopimeloyl D alanyl D alanine 4 beta N acetylglucosaminlytransferase, EC 2.4.1.227
   UDP-N-acetylglucosamine + Undecaprenyl-diphospho-N-acetylmuramoyl-L-alanyl-D-glutamyl-meso-2-6-diaminopimeloyl-D-alanyl-D-alanine <-> UDP + Undecaprenyl-diphospho-N-acetylmuramoyl--N-acetylglucosamine-L-ala-D-glu-meso-2-6-diaminopimeloyl-D-ala-D-ala  (cytosol_0)
   Genes: Parageobacillus_toebii_MAG_03__testmultiplegenomes.RAST.CDS.1946

5. UDP N acetyl D glucosamine N acetyl alpha D muramyloyl L Ala gamma D Glu L Lys D Ala D Ala diphosphoundecaprenol 4 beta N acetylglucosaminlytransferase, EC 2.4.1.227
   UDP-N-acetylglucosamine + MurAc(oyl-L-Ala-D-gamma-Glu-L-Lys-D-Ala-D-Ala)-diphospho- undecaprenol <-> UDP + Undecaprenyl-diphospho-N-acetylmuramoyl-(N-acetylglucosamine)-L-alanyl-gamma-D-glutamyl-L-lysyl-D-alanyl-D-alanine  (cytosol_0)
   Genes: Parageobacillus_toebii_MAG_03__testmultiplegenomes.RAST.CDS.1946

6. Undecaprenyl diphospho N acetylmuramoyl N acetylglucosamine L alanyl gamma D glutamyl L lysyl D alanyl D alanine ammonia ligase ADP forming, EC 6.3.5.-
   ATP + NH3 + Undecaprenyl-diphospho-N-acetylmuramoyl-(N-acetylglucosamine)-L-alanyl-gamma-D-glutamyl-L-lysyl-D-alanyl-D-alanine -> ADP + Phosphate + H+ + Undecaprenyl-diphospho-N-acetylmuramoyl-(N-acetylglucosamine)-L-alanyl-D-isoglutaminyl-L-lysyl-D-alanyl-D-alanine  (cytosol_0)
   Genes: Parageobacillus_toebii_MAG_03__testmultiplegenomes.RAST.CDS.3048 or Parageobacillus_toebii_MAG_03__testmultiplegenomes.RAST.CDS.1689

7. Undecaprenyl-diphosphate phosphohydrolase, EC 3.6.1.27
   H2O + Bactoprenyl diphosphate -> Phosphate + 2 H+ + Undecaprenylphosphate  (cytosol_0)
   Genes: Parageobacillus_toebii_MAG_03__testmultiplegenomes.RAST.CDS.1316 or Parageobacillus_toebii_MAG_03__testmultiplegenomes.RAST.CDS.2701